# Phenylalanine, tyrosine and tryptophan biosynthesis - Listeria monocytogenes serotype 4b LL195
KEGG pathway lmog00400
Organism: Listeria monocytogenes serotype 4b LL195 (Prokaryotes > Bacteria > Bacilli > Listeria)
Derived from the reference map by orthology, which does not show that the pathway is active here.
Class: Metabolism > Amino acid metabolism

Shikimate pathway, phosphoenolpyruvate + erythrose-4P => chorismate (module M00022, complete in this genome)
1. Phosphoenolpyruvate + D-Erythrose 4-phosphate => 2-Dehydro-3-deoxy-D-arabino-heptonate 7-phosphate. Phosphoenolpyruvate + D-Erythrose 4-phosphate + H2O <=> 2-Dehydro-3-deoxy-D-arabino-heptonate 7-phosphate + Orthophosphate (R01826, EC 2.5.1.54). Catalysed by 3-deoxy-7-phosphoheptulonate synthase / chorismate mutase: aroA (BN389_16240).
2. 2-Dehydro-3-deoxy-D-arabino-heptonate 7-phosphate => 3-Dehydroquinate. 2-Dehydro-3-deoxy-D-arabino-heptonate 7-phosphate <=> 3-Dehydroquinate + Orthophosphate (R03083, EC 4.2.3.4). Catalysed by 3-dehydroquinate synthase: aroB (BN389_19520).
3. 3-Dehydroquinate <=> 3-Dehydroshikimate. 3-Dehydroquinate <=> 3-Dehydroshikimate + H2O (R03084, EC 4.2.1.10). Catalysed by 3-dehydroquinate dehydratase I: aroD (BN389_05300).
4. 3-Dehydroshikimate <=> Shikimate. Shikimate + NADP+ <=> 3-Dehydroshikimate + NADPH + H+ (R02413, EC 1.1.1.25). Catalysed by shikimate dehydrogenase: aroE_2 (BN389_15150).
5. Shikimate => Shikimate 3-phosphate. ATP + Shikimate <=> ADP + Shikimate 3-phosphate (R02412, EC 2.7.1.71). Catalysed by shikimate kinase: aroK (BN389_17760).
6. Shikimate 3-phosphate <=> 5-O-(1-Carboxyvinyl)-3-phosphoshikimate. Phosphoenolpyruvate + Shikimate 3-phosphate <=> Orthophosphate + 5-O-(1-Carboxyvinyl)-3-phosphoshikimate (R03460, EC 2.5.1.19). Catalysed by 3-phosphoshikimate 1-carboxyvinyltransferase: aroA_2 (BN389_19480).
7. 5-O-(1-Carboxyvinyl)-3-phosphoshikimate => Chorismate. 5-O-(1-Carboxyvinyl)-3-phosphoshikimate <=> Chorismate + Orthophosphate (R01714, EC 4.2.3.5). Catalysed by chorismate synthase: aroC (BN389_19530).

Tryptophan biosynthesis, chorismate => tryptophan (module M00023, complete in this genome)
1. Chorismate => Anthranilate. Chorismate + Ammonia <=> Anthranilate + Pyruvate + H2O (R00985, EC 4.1.3.27). Catalysed by anthranilate synthase component I: trpE (BN389_16560); anthranilate synthase component II: trpG (BN389_16550). Alternatively: Chorismate + L-Glutamine <=> Anthranilate + Pyruvate + L-Glutamate (R00986, EC 4.1.3.27). Catalysed by anthranilate synthase component I: trpE; anthranilate synthase component II: trpG.
2. Anthranilate <=> N-(5-Phospho-D-ribosyl)anthranilate. N-(5-Phospho-D-ribosyl)anthranilate + Diphosphate <=> Anthranilate + 5-Phospho-alpha-D-ribose 1-diphosphate (R01073, EC 2.4.2.18). Catalysed by anthranilate phosphoribosyltransferase: trpD (BN389_16540).
3. N-(5-Phospho-D-ribosyl)anthranilate <=> 1-(2-Carboxyphenylamino)-1-deoxy-D-ribulose 5-phosphate (R03509, EC 5.3.1.24). Catalysed by phosphoribosylanthranilate isomerase: trpF (BN389_16520).
4. 1-(2-Carboxyphenylamino)-1-deoxy-D-ribulose 5-phosphate <=> Indoleglycerol phosphate. 1-(2-Carboxyphenylamino)-1-deoxy-D-ribulose 5-phosphate <=> Indoleglycerol phosphate + CO2 + H2O (R03508, EC 4.1.1.48). Catalysed by indole-3-glycerol phosphate synthase: trpC (BN389_16530).
5. Indoleglycerol phosphate <=> L-Tryptophan. L-Serine + Indoleglycerol phosphate <=> L-Tryptophan + D-Glyceraldehyde 3-phosphate + H2O (R02722, EC 4.2.1.20). Catalysed by tryptophan synthase alpha chain: trpA (BN389_16500); tryptophan synthase beta chain: trpB (BN389_16510).

Phenylalanine biosynthesis, chorismate => phenylpyruvate => phenylalanine (module M00024, partly present)
1. Chorismate <=> Prephenate (R01715, EC 5.4.99.5). Catalysed by chorismate mutase: aroH (BN389_19510); 3-deoxy-7-phosphoheptulonate synthase / chorismate mutase: aroA.
2. Prephenate => Phenylpyruvate. Prephenate <=> Phenylpyruvate + H2O + CO2 (R01373, EC 4.2.1.51). Catalysed by prephenate dehydratase: pheA (BN389_15610).
3. Phenylpyruvate <=> L-Phenylalanine. L-Phenylalanine + 2-Oxoglutarate <=> Phenylpyruvate + L-Glutamate (R00694, EC 2.6.1.1, 2.6.1.9). Catalysed by aspartate aminotransferase: BN389_19220; histidinol-phosphate aminotransferase: hisC (BN389_19500).

Tyrosine biosynthesis, chorismate => HPP => tyrosine (module M00025, partly present)
1. Chorismate <=> Prephenate. Reaction R01715 (aroH, aroA), as in step 1 of module M00024.
2. Prephenate <=> 3-(4-Hydroxyphenyl)pyruvate. Prephenate + NAD+ <=> 3-(4-Hydroxyphenyl)pyruvate + CO2 + NADH + H+ (R01728, EC 1.3.1.12). Catalysed by prephenate dehydrogenase: tyrA (BN389_19490).
3. 3-(4-Hydroxyphenyl)pyruvate <=> L-Tyrosine. L-Tyrosine + 2-Oxoglutarate <=> 3-(4-Hydroxyphenyl)pyruvate + L-Glutamate (R00734, EC 2.6.1.1, 2.6.1.9). Catalysed by aspartate aminotransferase: BN389_19220; histidinol-phosphate aminotransferase: hisC.

Further reactions
  L-Arogenate => L-Phenylalanine. L-Arogenate <=> L-Phenylalanine + H2O + CO2 (R00691, EC 4.2.1.51). Catalysed by prephenate dehydratase: pheA.
  Indoleglycerol phosphate <=> Indole. Indoleglycerol phosphate <=> Indole + D-Glyceraldehyde 3-phosphate (R02340, EC 4.2.1.20). Catalysed by tryptophan synthase alpha chain: trpA; tryptophan synthase beta chain: trpB.
  Indole => L-Tryptophan. L-Serine + Indole <=> L-Tryptophan + H2O (R00674, EC 4.2.1.20). Catalysed by tryptophan synthase alpha chain: trpA; tryptophan synthase beta chain: trpB.

Modules complete in this genome
  Shikimate pathway, phosphoenolpyruvate + erythrose-4P => chorismate (M00022)
  Tryptophan biosynthesis, chorismate => tryptophan (M00023)
